One subsystem of iSbBS512_1146 (pascalaldo/bigg_models_data), a genome-scale metabolic model of an organism or community that the file does not name: 7 reactions and 7 genes.
The model file names no subsystems; reactions are grouped by the subsystem or pathway that their identifiers have in BiGG, VMH, KEGG or MetaCyc, so a group may be only a fragment of its pathway.

1. 4 hydroxyphenylacetate 3 monooxygenase nadh, EC 1.14.14.9
   4-Hydroxyphenylacetate + H+ + NADH + O2 => 3-4-Dihydroxyphenylacetate + H2O + NAD+  (cytosol)
   Genes: SbBS512_E4881 or SbBS512_E4882

2. 3 4 dihydroxyphenylacetate 2 3 dioxygenase, EC 1.13.11.15
   3-4-Dihydroxyphenylacetate + O2 => 2-Hydroxy-5-carboxymethylmuconate-Semialdehyde + H+  (cytosol)
   Genes: SbBS512_E4888

3. 4 carboxy 2 hydroxymuconate 6 semialdehyde dehydrogenase, EC 1.1.1.312, 1.2.1.60
   2-Hydroxy-5-carboxymethylmuconate-Semialdehyde + H2O + NAD+ => 5-Carboxymethyl-2-hydroxymuconate + 2 H+ + NADH  (cytosol)
   Genes: SbBS512_E4889

4. 5 carboxymethyl 2 hydroxymuconate delta isomerase, EC 5.3.3.10
   5-Carboxymethyl-2-hydroxymuconate => 5-Carboxy-2-oxohept-3-enedioate  (cytosol)
   Genes: SbBS512_E4887

5. 5 carboxy 2 oxohept 3 enedioate decarboxylation
   5-Carboxy-2-oxohept-3-enedioate + H+ => 2-Hydroxyhepta-2-4-dienedioate + CO2  (cytosol)
   Genes: SbBS512_E4890

6. 4 hydroxyphenylacetate 3 monooxygenase FADH2, EC 1.14.14.9
   4-Hydroxyphenylacetate + FADH2 + O2 => 3-4-Dihydroxyphenylacetate + FAD + H2O  (cytosol)
   Genes: SbBS512_E4882

7. 4h2kpi Lyase, EC 4.1.2.52
   4-Hydroxy-2-ketopimelate => Pyruvate + Succinic semialdehyde  (cytosol)
   Genes: SbBS512_E4885

Genes: SbBS512_E4889, SbBS512_E4888, SbBS512_E4890, SbBS512_E4881, SbBS512_E4882, SbBS512_E4887, SbBS512_E4885

Subsystem: 4 hydroxyphenylacetate catabolism